One subsystem of Lactobacillus ruminis strain GRL1172 (Tjmoutinho/Lactobacillus), a genome-scale metabolic model of Ligilactobacillus ruminis: 7 reactions and 5 genes.
The model file names no subsystems; reactions are grouped by the subsystem or pathway that their identifiers have in BiGG, VMH, KEGG or MetaCyc, so a group may be only a fragment of its pathway.

1. D-erythrose 4-phosphate:NAD+ oxidoreductase, EC 1.2.1.72
   H2O + NAD + D-Erythrose4-phosphate -> NADH + 2 H+ + 4-Phosphoerythronate  (cytosol)
   Genes: 1623_._15_._peg_._216

2. ATP:pyridoxal 5'-phosphotransferase, EC 2.7.1.35
   ATP + Pyridoxal <-> ADP + Pyridoxal phosphate + H+  (cytosol)
   Genes: 1623_._15_._peg_._1400 or 1623_._15_._peg_._625

3. O-Phospho-4-hydroxy-L-threonine phospho-lyase (adding water), EC 4.2.3.1
   H2O + 4-(Phosphonooxy)-threonine -> Phosphate + 4-Hydroxy-L-threonine  (cytosol)
   Genes: 1623_._15_._peg_._627

4. ATP:pyridoxine 5'-phosphotransferase, EC 2.7.1.-, 2.7.1.35
   ATP + Pyridoxol <-> ADP + H+ + Pyridoxine phosphate  (cytosol)
   Genes: 1623_._15_._peg_._1400 or 1623_._15_._peg_._625

5. ATP:pyridoxal 5'-phosphotransferase, EC 2.7.1.35
   ATP + PM <-> ADP + H+ + Pyridoxamine phosphate  (cytosol)
   Genes: 1623_._15_._peg_._1400 or 1623_._15_._peg_._625

6. O-Phospho-4-hydroxy-L-threonine:2-oxoglutarate aminotransferase, EC 2.6.1.52
   2-Oxoglutarate + 4-(Phosphonooxy)-threonine <-> L-Glutamate + 2-Oxo-3-hydroxy-4-phosphobutanoate  (cytosol)
   Genes: 1623_._15_._peg_._1277

7. Pyridoxal 5-phosphate synthase
   L-Glutamine + Glyceraldehyde3-phosphate + D-Ribulose5-phosphate -> 3 H2O + Phosphate + Pyridoxal phosphate + L-Glutamate + H+  (cytosol)

Subsystem: Vitamin B6 metabolism